Chloroalkane and chloroalkene degradation in Amycolatopsis mediterranei S699
Subsystem of Path2Models BMID000000142473, a genome-scale metabolic model of Amycolatopsis mediterranei S699. It holds 9 reactions and 11 genes.
The model assigns no subsystems; reactions are grouped by the KEGG pathway of their KEGG reaction, so a group may be only a fragment of its pathway. Arrows are two-way because the pipeline did not curate directions.

1. trans-1,3-Dichloropropene chlorohydrolase (MNXR16045_i), EC 3.8.1.5
   H2O + (E)-1,3-dichloropropene <-> H(+) + Cl(-) + 3-chloroprop-2-en-1-ol  (intracellular)
   Genes: AMES_0187 or AMES_6306

2. trans-3-Chloro-2-propene-1-ol:NAD+ oxidoreductase (MNXR15972_i), EC 1.1.1.1
   H(+) + NADH(2-) + trans-3-Chloroallyl aldehyde <-> 3-chloroprop-2-en-1-ol + NAD(+)  (intracellular)
   Genes: AMES_3411 or AMES_4278

3. cis-3-chloro-2-propene-1-ol:NAD+ oxidoreductase (MNXR15973_i), EC 1.1.1.1
   H(+) + NADH(2-) + cis-3-Chloroallyl aldehyde <-> cis-3-chloroprop-2-en-1-ol + NAD(+)  (intracellular)
   Genes: AMES_3411 or AMES_4278

4. cis-1,3-Dichloropropene chlorohydrolase (MNXR16046_i), EC 3.8.1.5
   H2O + (Z)-1,3-dichloropropene <-> H(+) + Cl(-) + cis-3-chloroprop-2-en-1-ol  (intracellular)
   Genes: AMES_0187 or AMES_6306

5. Chloroacetic acid halidohydrolase (MNXR9912_i), EC 3.8.1.10, 3.8.1.2, 3.8.1.3, 3.8.1.9
   H(+) + glycolate + Cl(-) <-> chloroacetate + H2O  (intracellular)
   Genes: AMES_0441 or AMES_4565 or AMES_5542

6. 1,2-Dichloroethane halidohydrolase (MNXR9958_i), EC 3.8.1.5
   H2O + 1,2-dichloroethane <-> H(+) + 2-chloroethanol + Cl(-)  (intracellular)
   Genes: AMES_0187 or AMES_6306

7. toluene dioxygenase (MNXR61047_i), EC 1.14.12.11
   4 H(+) + 3 Cl(-) + glyoxylate + NAD(+) <-> H(+) + NADH(2-) + trichloroethene + H2O + dioxygen  (intracellular)
   Genes: AMES_4329 or AMES_7450 or AMES_7875

8. toluene dioxygenase (MNXR61048_i), EC 1.14.12.11
   5 H(+) + 2 formate + 3 Cl(-) + NAD(+) <-> H(+) + NADH(2-) + trichloroethene + 2 H2O + dioxygen  (intracellular)
   Genes: AMES_4329 or AMES_7450 or AMES_7875

9. Formaldehyde:NAD+ oxidoreductase (MNXR651_i), EC 1.2.1.22, 1.2.1.24, 1.2.1.3, 1.2.1.32, 1.2.1.46, 1.5.1.12
   H2O + formaldehyde + NAD(+) <-> 2 H(+) + NADH(2-) + formate  (intracellular)
   Genes: AMES_6464